Path2Models BMID000000142209: Pentose phosphate pathway
Organism: Shimwellia blattae (strain ATCC 29907 / DSM 4481 / JCM 1650 / NBRC 105725 / CDC 9005-74)
26 reactions and 32 genes.
The model assigns no subsystems; reactions are grouped by the KEGG pathway of their KEGG reaction, so a group may be only a fragment of its pathway. Arrows are two-way because the pipeline did not curate directions.

reaction | equation | compartment | EC | gene rule | PMID
D-fructose-1,6-bisphosphate D-glyceraldehyde-3-phosphate-lyase (glycerone-phosphate-forming) | D-fructofuranose 1,6-bisphosphate(4-) ⇌ D-glyceraldehyde 3-phosphate + glycerone phosphate | intracellular | 4.1.2.13 | EBL_c06010 or EBL_c14300 | -
2-dehydro-3-deoxy-D-gluconate-6-phosphate D-glyceraldehyde-3-phosphate-lyase | pyruvate + D-glyceraldehyde 3-phosphate ⇌ 2-dehydro-3-deoxy-6-phosphonato-D-gluconate(3-) | intracellular | 4.1.2.-, 4.1.2.14 | EBL_c23110 | -
ATP:2-dehydro-3-deoxy-D-gluconate 6-phosphotransferase | H(+) + 2-dehydro-3-deoxy-6-phosphonato-D-gluconate(3-) + ADP ⇌ ATP + 2-dehydro-3-deoxy-D-gluconate | intracellular | 2.7.1.45 | EBL_c01270 or EBL_c01550 | -
6-Phospho-D-gluconate hydro-lyase(2-dehydro-3-deoxy-6-phospho-D-gluconate-forming) | H2O + 2-dehydro-3-deoxy-6-phosphonato-D-gluconate(3-) ⇌ 6-phosphonatooxy-D-gluconate | intracellular | 4.2.1.12 | EBL_c23120 | -
6-phospho-D-gluconate:NADP+ 2-oxidoreductase (decarboxylating) | CO(2) + D-ribulose 5-phosphate(2-) + NADPH ⇌ 6-phosphonatooxy-D-gluconate + NADP(+) | intracellular | 1.1.1.-, 1.1.1.44 | EBL_c14530 | -
6-Phospho-D-glucono-1,5-lactone lactonohydrolase | H2O + 6-O-phosphono-D-glucono-1,5-lactone ⇌ H(+) + 6-phosphonatooxy-D-gluconate | intracellular | 3.1.1.31 | EBL_c26250 | -
ATP:D-Gluconate 6-phosphotransferase | H(+) + 6-phosphonatooxy-D-gluconate + ADP ⇌ ATP + D-gluconate | intracellular | 2.7.1.12 | EBL_c02000 or EBL_c07250 | -
D-Gluconate:(acceptor) 2-oxidoreductase | H(+) + D-gluconate + FAD ⇌ H(+) + FADH2 + 2-dehydro-D-gluconate | intracellular | 1.1.99.3 | EBL_c30430 or EBL_c30440 or EBL_c01250 | -
D-gluconate:NADP+ 2-oxidoreductase | H(+) + 2-dehydro-D-gluconate + NADPH ⇌ D-gluconate + NADP(+) | intracellular | 1.1.1.215 | EBL_c01250 or EBL_c30430 or EBL_c30440 | -
D-glucose-6-phosphate:NADP+ 1-oxidoreductase | H(+) + 6-O-phosphono-D-glucono-1,5-lactone + NADPH ⇌ NADP(+) + beta-D-glucose 6-phosphate(2-) | intracellular | 1.1.1.49 | EBL_c23130 | -
alpha-D-Glucose 6-phosphate ketol-isomerase | alpha-D-glucose 6-phosphate(2-) ⇌ beta-D-glucose 6-phosphate(2-) | intracellular | 5.1.3.15, 5.3.1.9 | EBL_c36830 or EBL_c23550 | -
2-deoxy-D-ribose-5-phosphate acetaldehyde-lyase (D-glyceraldehyde-3-phosphate-forming) | D-glyceraldehyde 3-phosphate + acetaldehyde ⇌ 2-deoxy-D-ribofuranose 5-phosphate(2-) | intracellular | 4.1.2.4 | EBL_c33670 | -
R02750 | H(+) + 2-deoxy-D-ribofuranose 5-phosphate(2-) + ADP ⇌ ATP + Deoxyribose | intracellular | 2.7.1.15 | EBL_c39560 | -
2-deoxy-D-ribose 1-phosphate 1,5-phosphomutase | 2-deoxy-alpha-D-ribose 1-phosphate(2-) ⇌ 2-deoxy-D-ribofuranose 5-phosphate(2-) | intracellular | 5.4.2.7 | EBL_c33650 | -
Sedoheptulose-7-phosphate:D-glyceraldehyde-3-phosphate glycolaldehyde transferase | sedoheptulose 7-phosphate(2-) + D-glyceraldehyde 3-phosphate ⇌ D-xylulose 5-phosphate(2-) + D-ribose 5-phosphate | intracellular | 2.2.1.1 | EBL_c05980 or EBL_c10860 or EBL_c12500 or EBL_c12510 | -
ATP:D-ribose-5-phosphate diphosphotransferase | H(+) + AMP + 5-phosphoribosyl diphosphate ⇌ ATP + D-ribose 5-phosphate | intracellular | 2.7.6.1 | EBL_c18710 | -
D-Ribose 1,5-phosphomutase | alpha-D-ribose 1-phosphate(2-) ⇌ D-ribose 5-phosphate | intracellular | 5.4.2.2, 5.4.2.7 | EBL_c33650 or EBL_c26860 | -
ATP:D-ribose 5-phosphotransferase | H(+) + ADP + D-ribose 5-phosphate ⇌ ATP + beta-D-ribose | intracellular | 2.7.1.15 | EBL_c39560 | -
D-ribose-5-phosphate aldose-ketose-isomerase | D-ribulose 5-phosphate(2-) ⇌ D-ribose 5-phosphate | intracellular | 5.3.1.20, 5.3.1.6 | EBL_c06060 or EBL_c06750 | -
D-Ribulose-5-phosphate 3-epimerase | D-xylulose 5-phosphate(2-) ⇌ D-ribulose 5-phosphate(2-) | intracellular | 5.1.3.1 | EBL_c02440 | -
D-Fructose 6-phosphate:D-glyceraldehyde-3-phosphate glycolaldehyde transferase | D-xylulose 5-phosphate(2-) + D-erythrose 4-phosphate(2-) ⇌ D-glyceraldehyde 3-phosphate + beta-D-fructofuranose 6-phosphate(2-) | intracellular | 2.2.1.1 | EBL_c05980 or EBL_c10860 or EBL_c12500 or EBL_c12510 | -
sedoheptulose-7-phosphate:D-glyceraldehyde-3-phosphate glyceronetransferase | D-erythrose 4-phosphate(2-) + beta-D-fructofuranose 6-phosphate(2-) ⇌ sedoheptulose 7-phosphate(2-) + D-glyceraldehyde 3-phosphate | intracellular | 2.2.1.2 | EBL_c33410 | -
ATP:D-fructose-6-phosphate 1-phosphotransferase | H(+) + D-fructofuranose 1,6-bisphosphate(4-) + ADP ⇌ ATP + beta-D-fructofuranose 6-phosphate(2-) | intracellular | 2.7.1.11 | EBL_c38780 or EBL_c35370 or EBL_c38680 | -
D-Fructose-1,6-bisphosphate 1-phosphohydrolase | H2O + D-fructofuranose 1,6-bisphosphate(4-) ⇌ beta-D-fructofuranose 6-phosphate(2-) + phosphate | intracellular | 3.1.3.11 | EBL_c35370 or EBL_c38680 or EBL_c38780 | -
alpha-D-Glucose 6-phosphate ketol-isomerase | beta-D-fructofuranose 6-phosphate(2-) ⇌ alpha-D-glucose 6-phosphate(2-) | intracellular | 5.3.1.9 | EBL_c36830 | -
ADP:D-fructose-6-phosphate 1-phosphotransferase | H(+) + AMP + D-fructofuranose 1,6-bisphosphate(4-) ⇌ ADP + beta-D-fructofuranose 6-phosphate(2-) | intracellular | 2.7.1.146 | EBL_c35370 or EBL_c38680 or EBL_c38780 | -

Genes: EBL_c06010, EBL_c14300, EBL_c38780, EBL_c35370, EBL_c38680, EBL_c36830, EBL_c23550, EBL_c23110, EBL_c39560, EBL_c33650, EBL_c33670, EBL_c18710, EBL_c26860, EBL_c05980, EBL_c10860, EBL_c12500, EBL_c12510, EBL_c06060, EBL_c06750, EBL_c02440, EBL_c14530, EBL_c26250, EBL_c23130, EBL_c01270, EBL_c01550, EBL_c23120, EBL_c02000, EBL_c07250, EBL_c30430, EBL_c30440, EBL_c01250, EBL_c33410